1828556.0 (lanl/friendlyNets): Methane metabolism
Organism: Butyricicoccus sp. N54.MGS-46
3 reactions and 3 genes.
The model file names no subsystems; reactions are grouped by the subsystem or pathway that their identifiers have in BiGG, VMH, KEGG or MetaCyc, so a group may be only a fragment of its pathway.

1. ATP:D-fructose-6-phosphate 1-phosphotransferase (rxn00545_c0), EC 2.7.1.11
   D-fructose-6-phosphate + ATP → D-fructose-1,6-bisphosphate + ADP + H+  (cytosol)
   Genes: WP_118479472.1 or WP_118478136.1

2. D-fructose-1,6-bisphosphate D-glyceraldehyde-3-phosphate-lyase (glycerone-phosphate-forming) (rxn00786_c0), EC 4.1.2.13
   D-fructose-1,6-bisphosphate ⇌ Glycerone-phosphate + Glyceraldehyde3-phosphate  (cytosol)
   Genes: WP_118479436.1

3. S-(hydroxymethyl)glutathione synthase (rxn04791_c0), EC 4.4.1.22
   Formaldehyde + GSH ⇌ S-(Hydroxymethyl)glutathione  (cytosol)